Bacteroides_SEED_model (alejandrocs98/masters-thesis): Pyruvate metabolism
Organism: an organism or community that the file does not name
11 reactions and 14 genes.
The model file names no subsystems; reactions are grouped by the subsystem or pathway that their identifiers have in BiGG, VMH, KEGG or MetaCyc, so a group may be only a fragment of its pathway.

- Phosphate + Oxaloacetate + H+ <=> H2O + CO2 + Phosphoenolpyruvate in the cytosol_0. phosphate oxaloacetate carboxy lyase adding phosphatephosphoenolpyruvate forming (EC 4.1.1.31), encoded by BcWH2_01578.
- ATP + Phosphate + Pyruvate <=> PPi + AMP + Phosphoenolpyruvate + 2 H+ in the cytosol_0. ATP pyruvate phosphate phosphotransferase (EC 2.7.9.1), encoded by BcWH2_01535.
- Oxaloacetate + H+ => CO2 + Pyruvate in the cytosol_0. oxaloacetate carboxy lyase pyruvate forming (EC 1.1.1.38, 1.1.1.40, 4.1.1.112), encoded by BcWH2_00913.
- 2 Cytochrome c3+ + D-Lactate <=> Pyruvate + 2 H+ + 2 Cytochrome c2+ in the cytosol_0. Lactate ferricytochrome c 2 oxidoreductase (EC 1.1.2.4), encoded by BcWH2_02586.
- H2O + ATP + Pyruvate => Phosphate + AMP + Phosphoenolpyruvate + 3 H+ in the cytosol_0. ATP:pyruvate,water phosphotransferase (EC 2.7.9.2), encoded by BcWH2_03630.
- NAD + D-Lactate <=> NADH + Pyruvate + H+ in the cytosol_0. Lactate NAD plus oxidoreductase (EC 1.1.1.28), encoded by BcWH2_02586 or BcWH2_02586.
- Acetyl-CoA + Formate <=> CoA + Pyruvate in the cytosol_0. Acetyl-CoA:formate C-acetyltransferase (EC 2.3.1.54), encoded by BcWH2_02653 or (BcWH2_01738 or BcWH2_02174 or BcWH2_02654).
- NADP + L-Malate => NADPH + CO2 + Pyruvate in the cytosol_0. (S)-Malate:NADP+ oxidoreductase(oxaloacetate-decarboxylating) (EC 1.1.1.40), encoded by BcWH2_03697.
- L-Lactate <=> Formate + Acetaldehyde in the cytosol_0. S lactate acetaldehyde lyase formate forming (EC 4.1.2.36), encoded by BcWH2_00548.
- H2O + (R)-S-Lactoylglutathione => GSH + H+ + D-Lactate in the cytosol_0. S Lactoylglutathione hydrolase (EC 3.1.2.6), encoded by BcWH2_04454 or BcWH2_02915.
- (R)-S-Lactoylglutathione <=> GSH + 2-Oxopropanal in the cytosol_0. S Lactoylglutathione methylglyoxal lyase isomerizing (EC 4.4.1.5), encoded by BcWH2_02590.